AGORA2 Shigella flexneri 2a str 301: genome-scale metabolic model of Shigella flexneri 2a str 301 (version 2.01)
AGORA2 reconstructs the metabolism of human-associated microbes: drafts from KBase/ModelSEED refined with the DEMETER pipeline (Heinken et al. 2023, PMID 36658342).

The model has 2939 reactions, 2463 metabolites and 840 genes. Metabolites by compartment: cytosol 1437, extracellular space 513, periplasm 513.

Subsystems (reactions, genes):
- Transport, periplasmatic: 1053, 0
- Exchange/demand reaction: 530, 98
- Glycerophospholipid metabolism: 190, 26
- Drug metabolism: 181, 3
- Fatty acid synthesis: 119, 8
- Nucleotide interconversion: 76, 46
- Reactions with no subsystem: 35, 10
- Cell wall biosynthesis: 34, 21
- Glycolysis/gluconeogenesis: 33, 36
- Lipopolysaccharide biosynthesis: 30, 23
- Valine, leucine, and isoleucine metabolism: 29, 29
- Arginine and proline metabolism: 27, 21
- Pentose phosphate pathway: 25, 23
- Ubiquinone and other terpenoid-quinone biosynthesis: 24, 17
- Citric acid cycle: 24, 35
- Folate metabolism: 24, 20
- Pyruvate metabolism: 23, 34
- Pyrimidine synthesis: 23, 16
- Methionine and cysteine metabolism: 20, 21
- Peptide metabolism: 18, 7
- Biotin metabolism: 17, 8
- Starch and sucrose metabolism: 17, 13
- Glycine, serine, alanine, and threonine metabolism: 17, 23
- NAD metabolism: 17, 17
- Vitamin B12 metabolism: 16, 11
- Phenylalanine metabolism: 16, 20
- Terpenoid backbone biosynthesis: 15, 9
- Fructose and mannose metabolism: 15, 15
- Pentose and glucuronate interconversions: 14, 14
- Vitamin B2 metabolism: 14, 14
- Tyrosine metabolism: 13, 13
- Vitamin B6 metabolism: 13, 12
- Aminosugar metabolism: 13, 13
- Purine synthesis: 13, 12
- Thiamine metabolism: 13, 14
- Histidine metabolism: 12, 9
- Glyoxylate and dicarboxylate metabolism: 12, 19
- Purine catabolism: 11, 13
- CoA synthesis: 11, 9
- Lysine metabolism: 10, 11
- Tryptophan metabolism: 10, 13
- Fatty acid oxidation: 10, 7
- Alanine and aspartate metabolism: 10, 12
- Pyrimidine catabolism: 10, 7
- Glutamate metabolism: 9, 17
- Heme synthesis: 9, 8
- Glutathione metabolism: 7, 11
- Urea cycle: 7, 11
- Sulfur metabolism: 7, 9
- Propanoate metabolism: 6, 10
- Galactose metabolism: 6, 7
- Nucleotide salvage pathway: 4, 4
- Ascorbate and aldarate metabolism: 4, 3
- Others: 4, 4
- Cholesterol metabolism: 4, 3
- Plant polysaccharide degradation: 3, 1
- Inositol phosphate metabolism: 3, 1
- Nitrogen metabolism: 3, 2
- ROS detoxification: 3, 6
- Butanoate metabolism: 2, 3
- Aminobenzoate degradation: 2, 2
- Beta-alanine metabolism: 2, 2
- Biosynthesis of siderophore group nonribosomal peptides: 2, 2
- Nucleotide sugar metabolism: 2, 4
- tRNA Charging: 2, 2
- Unassigned: 2, 1
- Carbon fixation pathways in prokaryotes: 1, 2
- Transport, extracellular: 1, 0
- Heparan sulfate degradation: 1, 1
- Tetrahydrobiopterin metabolism: 1, 1
- Miscellaneous: 1, 1
- Squalene and cholesterol synthesis: 1, 1
- Oxidative phosphorylation: 1, 1
- Lipoate metabolism: 1, 1
- Selenoamino acid metabolism: 1, 1